AGORA2 Pseudomonas aeruginosa DQ8: Fatty acid oxidation
Organism: Pseudomonas aeruginosa DQ8
33 reactions and 47 genes.
Reactions are grouped by the subsystem they have in other AGORA2 strains.

- Acetyl-CoA + Butanoyl-CoA <=> 3-Oxohexanoyl-CoA + CoA in the cytoplasm. acetyl-CoA C-acyltransferase (butanoyl-CoA) (r) (EC 2.3.1.16), encoded by B350_RS0123845 or WP_003113978.1 or B350_RS0122080 or B350_RS0105995 or B350_RS0113595 or B350_RS0106820 or B350_RS0107265 or B350_RS0101645 or B350_RS0128460 or WP_003087747.1 or B350_RS0123845 or WP_003101465.1 or WP_019396492.1 or WP_019395752.1 or B350_RS0113595 or B350_RS0106820 or B350_RS0107265 or B350_RS0104030 or B350_RS0101645 or B350_RS0128460 or WP_003102247.1 or B350_RS0102325 or WP_003102299.1 or B350_RS0105995.
- Acetyl-CoA + Hexanoyl-CoA (n-C6:0CoA) <=> 3-Oxooctanoyl-CoA + CoA in the cytoplasm. acetyl-CoA C-acyltransferase (hexanoyl-CoA) (r) (EC 2.3.1.16), encoded by WP_003113978.1 or B350_RS0123845 or B350_RS0128460 or B350_RS0106820 or B350_RS0113595 or B350_RS0101645 or B350_RS0107265 or B350_RS0105995 or B350_RS0122080.
- Acetyl-CoA + Octanoyl-CoA (n-C8:0CoA) <=> 3-Oxodecanoyl-CoA + CoA in the cytoplasm. acetyl-CoA C-acyltransferase (octanoyl-CoA) (r) (EC 2.3.1.16), encoded by B350_RS0122080 or B350_RS0105995 or B350_RS0106820 or B350_RS0113595 or B350_RS0101645 or B350_RS0107265 or B350_RS0128460 or B350_RS0123845 or WP_003113978.1.
- Acetyl-CoA + Decanoyl-CoA (n-C10:0CoA) <=> 3-Oxododecanoyl-CoA + CoA in the cytoplasm. acetyl-CoA C-acyltransferase (decanoyl-CoA) (r) (EC 2.3.1.16), encoded by B350_RS0105995 or B350_RS0122080 or B350_RS0128460 or B350_RS0101645 or B350_RS0107265 or B350_RS0106820 or B350_RS0113595 or B350_RS0123845 or WP_003113978.1.
- Acetyl-CoA + Dodecanoyl-CoA (n-C12:0CoA) <=> 3-Oxotetradecanoyl-CoA + CoA in the cytoplasm. acetyl-CoA C-acyltransferase (dodecanoyl-CoA) (r) (EC 2.3.1.16), encoded by B350_RS0107265 or B350_RS0101645 or B350_RS0106820 or B350_RS0113595 or B350_RS0128460 or B350_RS0122080 or B350_RS0105995 or WP_003113978.1 or B350_RS0123845.
- Acetyl-CoA + Tetradecanoyl-CoA (n-C14:0CoA) <=> 3-oxopalmitoyl-CoA(4-) + CoA in the cytoplasm. acetyl-CoA C-acyltransferase (tetradecanoyl-CoA) (r) (EC 2.3.1.16), encoded by B350_RS0106820 or B350_RS0113595 or B350_RS0107265 or B350_RS0101645 or B350_RS0128460 or B350_RS0122080 or B350_RS0105995 or WP_003113978.1 or B350_RS0123845.
- H2O + O-Acylcarnitine <=> R total + L-Carnitine + H+ in the cytoplasm. O-Acylcarnitine acylhydrolase, encoded by WP_010793234.1.
- L-Carnitine + NAD+ <=> 3-Dehydrocarnitine + H+ + NADH in the cytoplasm. Carnitine:NAD+ 3-oxidoreductase, encoded by B350_RS0126680.
- Acetyl-CoA + ATP + Bicarbonate => ADP + H+ + Malonyl-CoA + phosphate in the cytoplasm. Acetyl Coenzyme A Carboxylase (EC 6.4.1.2), encoded by B350_RS0102485 or B350_RS0121625 or B350_RS0121630.
- acyl carrier protein + Malonyl-CoA <=> CoA + Malonyl-[acyl-carrier protein] in the cytoplasm. Malonyl Coenzyme A-Acp Transacylase (EC 2.3.1.85), encoded by B350_RS0105595 or B350_RS0130865 or WP_019395838.1.
- cis,cis-11,14-eicosadienoyl-CoA + H2O => CoA + Cis,Cis-11,14-Eicosadienoic Acid + H+ in the cytoplasm. Acylcoa Hydrolase, Cis, Cis-11, 14-Eicosadienoyl Coenzyme A, encoded by B350_RS0102060.
- (13Z,16Z)-Docosadi-13,16-enoyl-CoA + H2O <=> CoA + 13,16-Docosadienoic acid + 2 H+ in the cytoplasm. (13Z,16Z)-Docosadi-13,16-enoyl-CoA hydrolase, encoded by B350_RS0102060.
- H2O + Octanoyl-ACP (n-C8:0ACP) => acyl carrier protein + H+ + octanoate (n-C8:0) in the cytoplasm. fatty-acyl-ACP hydrolase (EC 3.1.2.21), encoded by B350_RS0102060.
- acyl carrier protein + Acetyl-CoA <=> Acetyl-ACP + CoA in the cytoplasm. Acetyl Coenzyme A Acp Transacylase (EC 2.3.1.38), encoded by ((B350_RS0130545 or B350_RS0105610) and (B350_RS0119785 or B350_RS0110050)) or WP_003111059.1 or WP_024082598.1.
- Decanoyl-ACP (n-C10:0ACP) + H2O <=> acyl carrier protein + caprate + H+ in the cytoplasm. fatty-acyl-ACP hydrolase, encoded by B350_RS0102060.
- H2O + Palmitoyl-CoA (n-C16:0CoA) => CoA + H+ + Hexadecanoate (n-C16:0) in the cytoplasm. fatty-acid-CoA thioesterase (hexadecanoate) (EC 3.1.2.2, 3.1.2.22), encoded by WP_003117175.1.
- H2O + Stearoyl-CoA (n-C18:0CoA) => CoA + H+ + octadecanoate (n-C18:0) in the cytoplasm. fatty-acid-CoA thioesterase (octadecanoate) (EC 3.1.2.2), encoded by WP_003117175.1.
- H2O + Octadecenoyl-CoA (n-C18:1CoA) => CoA + H+ + octadecenoate (n-C18:1) in the cytoplasm. fatty-acid-CoA thioesterase (octadecenoate), encoded by WP_003117175.1.
- (R)-10-Hydroxystearate <=> H2O + octadecenoate (n-C18:1) in the cytoplasm. (R)-10-Hydroxystearate 10-hydro-lyase, encoded by B350_RS0101320.
- (S)-3-Hydroxyacyl-CoA + NAD+ <=> 3-Oxoacyl-CoA + H+ + NADH in the cytoplasm. (3S)-3-Hydroxyacyl-CoA:NAD+ oxidoreductase, encoded by WP_019396580.1 or B350_RS0101650 or B350_RS0130625 or WP_003114059.1 or WP_003120637.1 or B350_RS0106000 or B350_RS0123850 or WP_019395753.1 or B350_RS0126680 or B350_RS0123290.
- 3-Hydroxybutanoyl-CoA + NADP+ <=> Acetoacetyl-CoA + 2 H+ + NADPH in the cytoplasm. (S)-3-Hydroxybutanoyl-CoA:NADP+ oxidoreductase, encoded by B350_RS0126680 or B350_RS0123290.
- H2O + alpha-Linolenoyl-CoA => CoA + H+ + alpha-linolenate in the cytoplasm. Palmitoyl Coenzyme A Hydrolase (EC 3.1.2.2), encoded by WP_003117175.1.
- H2O + timnodonyl coenzyme A => CoA + H+ + timnodonic acid C20:5, n-3 in the cytoplasm. Palmitoyl Coenzyme A Hydrolase (EC 3.1.2.2), encoded by WP_003117175.1.
- clupanodonyl CoA + H2O => clupanodonic acid + CoA + H+ in the cytoplasm. Palmitoyl Coenzyme A Hydrolase (EC 3.1.2.2), encoded by B350_RS0102060.
- cervonyl coenzyme A + H2O => CoA + cervonic acid, C22:6 n-3 + H+ in the cytoplasm. Palmitoyl Coenzyme A Hydrolase (EC 3.1.2.2), encoded by WP_003117175.1.
- 11Z,14Z,17Z-Eicosatrienoyl Coenzyme A + H2O => 11,14,17-Eicosatrienoic acid + CoA + H+ in the cytoplasm. Palmitoyl Coenzyme A Hydrolase (EC 3.1.2.2), encoded by B350_RS0102060.
- H2O + linoleic coenzyme A => CoA + H+ + linoleate in the cytoplasm. Palmitoyl Coenzyme A Hydrolase (EC 3.1.2.2), encoded by WP_003117175.1.
- H2O + gamma-linolenoyl-CoA(4-) => CoA + H+ + gamma-linolenate in the cytoplasm. Palmitoyl Coenzyme A Hydrolase (EC 3.1.2.2), encoded by WP_003117175.1.
- dihomo-gamma-linolenyl coenzyme A + H2O => CoA + dihomo-gamma-linolenic acid (n-6) + H+ in the cytoplasm. Palmitoyl Coenzyme A Hydrolase (EC 3.1.2.2), encoded by WP_003117175.1.
- arachidonoyl-CoA(4-) + H2O => arachidonate + CoA + H+ in the cytoplasm. Palmitoyl Coenzyme A Hydrolase (EC 3.1.2.2), encoded by WP_003117175.1.
- adrenyl coenzyme A + H2O => adrenic acid + CoA + H+ in the cytoplasm. Palmitoyl Coenzyme A Hydrolase (EC 3.1.2.2), encoded by B350_RS0102060.
- O2 + Palmitoyl-CoA (n-C16:0CoA) + All-trans-Retinol => Retinyl Palmitate + CoA + H2O in the cytoplasm. Palmitoyl-CoA:retinol O-acyltransferase, encoded by B350_RS0118680 or WP_003114221.1.
- H2O + leukotriene C4(2-) <=> L-glutamate + Leukotriene D4 in the cytoplasm. (5-Glutamyl)-Peptide:Amino-Acid 5-Glutamyltransferase Arachidonic Acid Metabolism (EC 3.4.19.14), encoded by WP_019396678.1 or WP_003104844.1.

Genes: B350_RS0123845, WP_003113978.1, B350_RS0122080, B350_RS0105995, B350_RS0113595, B350_RS0106820, B350_RS0107265, B350_RS0101645, B350_RS0128460, WP_003087747.1, WP_003101465.1, WP_019396492.1, WP_019395752.1, B350_RS0104030, WP_003102247.1, B350_RS0102325, WP_003102299.1, WP_010793234.1, B350_RS0102485, B350_RS0121625, B350_RS0121630, B350_RS0130545, B350_RS0105610, B350_RS0119785, B350_RS0110050, WP_003111059.1, WP_024082598.1, B350_RS0102060, B350_RS0126680, WP_003117175.1, WP_019396580.1, B350_RS0101650, B350_RS0130625, WP_003114059.1, WP_003120637.1, B350_RS0106000, B350_RS0123850, WP_019395753.1, B350_RS0123290, B350_RS0101320, B350_RS0105595, B350_RS0130865, WP_019395838.1, B350_RS0118680, WP_003114221.1, WP_019396678.1, WP_003104844.1